Aminobenzoate degradation in an organism or community that the file does not name
Subsystem of PC9.15_draft (dr-richard-barker/Myco_tissue_RNAseq), a genome-scale metabolic model of an organism or community that the file does not name. It holds 4 reactions and 14 genes.
The model file names no subsystems; reactions are grouped by the subsystem or pathway that their identifiers have in BiGG, VMH, KEGG or MetaCyc, so a group may be only a fragment of its pathway.

reaction | equation | compartment | EC | gene rule | PMID
rxn02166: 4-Nitrophenyl phosphate phosphohydrolase | 4-Nitrophenyl phosphate + H2O → PNP + Phosphate | cytosol | 3.1.3.1, 3.1.3.2, 3.1.3.41 | KAJ8690595.1 or KAJ8690597.1 or KAJ8692534.1 or KAJ8699644.1 or KAJ8700102.1 or KAJ8700230.1 or KAJ8702455.1 | -
rxn03869: Acylamide aminohydrolase | Benzamide + H2O → Benzoate + NH3 | cytosol | 3.5.1.4 | KAJ8691825.1 or KAJ8701513.1 or KAJ8702300.1 or KAJ8702301.1 | -
rxn03969: vanillin:NAD oxidoreductase | Vanillin + H2O + NAD ⇌ Vanillate + NADH + 2 H+ | cytosol | 1.2.1.67 | KAJ8694356.1 or KAJ8703549.1 | -
rxn13961: Parathion,reduced-flavoprotein:oxygen oxidoreductase | O2 + DNTP + Reduced flavoprotein → S + H2O + Paraoxon + Oxidized flavoprotein | cytosol | 1.14.14.1 | KAJ8702959.1 | -